1338.85 (emmamglass/Bacterial_Pathogens_GENRE_Database): Tryptophan metabolism
Organism: Streptococcus intermedius
4 reactions and 7 genes.
The model file names no subsystems; reactions are grouped by the subsystem or pathway that their identifiers have in BiGG, VMH, KEGG or MetaCyc, so a group may be only a fragment of its pathway.
Identifiers like rsa:RSal33209_0845 are KEGG genes, often of other species, which seem to stand in for this genome's matching genes.

reaction | equation | compartment | EC | gene rule | PMID
Hydorogen-peroxide:hydrogen-peroxide oxidoreductase | 2 3-Hydroxyanthranilate + 4 O2 -> 2 O2- + Cinnavalininate + 2 H2O2 + 2 H+ | cytosol | 1.11.1.21, 1.11.1.6 | rsa:RSal33209_0845 | -
Indole Acetamide Hydrolase | Indole-3-acetamide + H2O -> Indoleacetate + NH3 | cytosol | 3.5.1.4 | vei:Veis_0353 or lagg:B0E33_10030 or fbt:D770_25305 | -
Acetyl-CoA:aralkylamine N-acetyltransferase | Serotonin + Acetyl-CoA -> N-Acetylserotonin + CoA + H+ | cytosol | 2.3.1.87 | bgj:AWC36_13950 or dto:TOL2_C19160 | -
2-Aminomuconate Aminohydrolase | o-Aminomuconate + H2O -> 4-Oxalocrotonate + NH3 | cytosol | 3.5.99.5 | pact:CA264_19620 | -